Path2Models BMID000000141633: Chloroalkane and chloroalkene degradation
Organism: Gloeobacter violaceus (strain PCC 7421)
5 reactions and 5 genes.
The model assigns no subsystems; reactions are grouped by the KEGG pathway of their KEGG reaction, so a group may be only a fragment of its pathway. Arrows are two-way because the pipeline did not curate directions.

1. trans-3-Chloro-2-propene-1-ol:NAD+ oxidoreductase, EC 1.1.1.1
   H(+) + NADH(2-) + trans-3-Chloroallyl aldehyde <-> 3-chloroprop-2-en-1-ol + NAD(+)  (intracellular)
   Genes: gll2836 or gll4111 or glr4425

2. cis-3-chloro-2-propene-1-ol:NAD+ oxidoreductase, EC 1.1.1.1
   H(+) + NADH(2-) + cis-3-Chloroallyl aldehyde <-> cis-3-chloroprop-2-en-1-ol + NAD(+)  (intracellular)
   Genes: gll2836 or gll4111 or glr4425

3. Chloroacetaldehyde:NAD+ oxidoreductase, EC 1.2.1.-, 1.2.1.3
   2 H(+) + NADH(2-) + chloroacetate <-> chloroacetaldehyde + H2O + NAD(+)  (intracellular)
   Genes: gll1504 or glr3848

4. R05237, EC 1.2.1.3
   H2O + trans-3-Chloroallyl aldehyde <-> 2 H(+) + 3-chloroacrylate  (intracellular)
   Genes: gll1504 or glr3848

5. R05238, EC 1.2.1.3
   H2O + cis-3-Chloroallyl aldehyde <-> 2 H(+) + cis-3-Chloroacrylic acid  (intracellular)
   Genes: gll1504 or glr3848